One subsystem of Faecalibacterium_prausnitzii_A2-165_SEED_model (Waschina/gapseqEval), a genome-scale metabolic model of Faecalibacterium prausnitzii: 4 reactions and 4 genes.
The model file names no subsystems; reactions are grouped by the subsystem or pathway that their identifiers have in BiGG, VMH, KEGG or MetaCyc, so a group may be only a fragment of its pathway.

reaction | equation | compartment | EC | gene rule | PMID
N-Acetyl-beta-alanine amidohydrolase | H2O + N-Acetyl-beta-alanine ⇌ Acetate + beta-Alanine | cytosol_0 | 3.5.1.21 | fig|411483.3.peg.104 or fig|411483.3.peg.1185 | -
Pantoate beta alanine ligase AMP forming | ATP + Pantoate + beta-Alanine → 2 H+ + PPi + AMP + PAN | cytosol_0 | 6.3.2.1 | unknown gene | -
beta alanyl CoA ammonia lyase acryloyl CoA forming | beta-Alanyl-CoA ⇌ NH3 + Acrylyl-CoA | cytosol_0 | 4.3.1.6 | fig|411483.3.peg.161 | -
L aspartate 1 carboxy lyase beta alanine forming | L-Aspartate + H+ → CO2 + beta-Alanine | cytosol_0 | 4.1.1.11, 4.1.1.15 | fig|411483.3.peg.1160 | -

Subsystem: beta-Alanine metabolism